Glycolysis and Gluconeogenesis in Mycoplasmoides genitalium
Subsystem of Mycoplasma_genitalium_G-37_SEED_model (yw595/SEED), a genome-scale metabolic model of Mycoplasmoides genitalium. It holds 4 reactions and 4 genes.
The model file names no subsystems; reactions are grouped by the subsystem or pathway that their identifiers have in BiGG, VMH, KEGG or MetaCyc, so a group may be only a fragment of its pathway.

1. 2-Phospho-D-glycerate hydro-lyase, EC 4.2.1.11
   2-Phospho-D-glycerate <=> H2O + Phosphoenolpyruvate  (cytosol)
   Genes: peg.423

2. D-Glyceraldehyde-3-phosphate:NAD+ oxidoreductase(phosphorylating), EC 1.2.1.13
   NAD + Phosphate + Glyceraldehyde3-phosphate <=> NADH + 1,3-Bisphospho-D-glycerate  (cytosol)
   Genes: peg.310

3. ATP:3-phospho-D-glycerate 1-phosphotransferase, EC 2.7.2.3
   ATP + H+ + 3-Phosphoglycerate <=> ADP + 1,3-Bisphospho-D-glycerate  (cytosol)
   Genes: peg.309

4. 2-Phospho-D-glycerate 2,3-phosphomutase, EC 5.4.2.4
   2-Phospho-D-glycerate <=> 3-Phosphoglycerate  (cytosol)
   Genes: peg.444

Genes: peg.423, peg.310, peg.444, peg.309